A KEGG organism pathway
Organism: Bacillus sp. BD59S (Prokaryotes > Bacteria > Bacilli > Bacillus)
The steps and any description are KEGG's general ones. This genome's genes are matched to them by orthology.
Only part of this genome's gene assignments is listed here.

Reaction sequence 1 (genes listed for only part of it):
(1) 5-(2-Hydroxyethyl)-4-methylthiazole => 4-Methyl-5-(2-phosphooxyethyl)thiazole. ATP + 5-(2-Hydroxyethyl)-4-methylthiazole <=> ADP + 4-Methyl-5-(2-phosphooxyethyl)thiazole (R04448, EC 2.7.1.50). Catalysed by hydroxyethylthiazole kinase: thiM (EKQ63_03835).
(2) New starting compound: 4-Amino-5-hydroxymethyl-2-methylpyrimidine => 4-Amino-2-methyl-5-(phosphooxymethyl)pyrimidine. Reaction R03471.
(3) 4-Amino-2-methyl-5-(phosphooxymethyl)pyrimidine => 4-Amino-5-hydroxymethyl-2-methylpyrimidine diphosphate. Reaction R04509.
(4) 4-Amino-5-hydroxymethyl-2-methylpyrimidine diphosphate + 4-Methyl-5-(2-phosphooxyethyl)thiazole => Thiamin monophosphate. 4-Amino-5-hydroxymethyl-2-methylpyrimidine diphosphate + 4-Methyl-5-(2-phosphooxyethyl)thiazole <=> Diphosphate + Thiamin monophosphate (R03223, EC 2.5.1.3). Catalysed by thiamine-phosphate pyrophosphorylase: thiE (EKQ63_03840).

Further reactions:
* Sulfur-carrier protein => Adenylyl-[sulfur-carrier protein]. Sulfur-carrier protein + ATP <=> Adenylyl-[sulfur-carrier protein] + Diphosphate (R07459, EC 2.7.7.73). Catalysed by sulfur carrier protein ThiS adenylyltransferase: thiF (EKQ63_05425).
* Aminoimidazole ribotide => 4-Amino-2-methyl-5-(phosphooxymethyl)pyrimidine. Aminoimidazole ribotide + S-Adenosyl-L-methionine <=> 4-Amino-2-methyl-5-(phosphooxymethyl)pyrimidine + 5'-Deoxyadenosine + L-Methionine + Formate + CO (R03472, EC 4.1.99.17). Catalysed by phosphomethylpyrimidine synthase: thiC (EKQ63_27560).
* 4-Amino-5-hydroxymethyl-2-methylpyrimidine diphosphate + 2-(2-Carboxy-4-methylthiazol-5-yl)ethyl phosphate => Thiamin monophosphate. 4-Amino-5-hydroxymethyl-2-methylpyrimidine diphosphate + 2-(2-Carboxy-4-methylthiazol-5-yl)ethyl phosphate <=> Thiamin monophosphate + Diphosphate + CO2 (R10712, EC 2.5.1.3). Catalysed by thiamine-phosphate pyrophosphorylase: thiE.
* Glycine => Iminoglycine. Glycine + Oxygen <=> Iminoglycine + Hydrogen peroxide (R07463, EC 1.4.3.19). Catalysed by glycine oxidase: thiO (EKQ63_05410).

Name of this pathway: Thiamine metabolism - Bacillus sp. BD59S
KEGG pathway babd00730
Class: Metabolism > Metabolism of cofactors and vitamins

Modules complete in this genome:
* Thiamine salvage pathway, HMP/HET => TMP (M00899)
